AGORA2 Campylobacter jejuni subsp jejuni 2008 831: Cell wall biosynthesis
Organism: Campylobacter jejuni subsp jejuni 2008 831
25 reactions and 27 genes.

- CMP + 2 H+ + Plasmenylethanolamine <-> 1-Alkenyl-2-acylglycerol + CDP-ethanolamine(1-) in the cytosol. R07384, encoded by CJE161_RS06200 or WP_002858494.1.
- Ethanolamine -> Acetaldehyde + Ammonium in the cytosol. Ethanolamine ammonia-lyase (EC 4.3.1.7), encoded by WP_002852998.1 or WP_002858787.1 or CJE161_RS05405.
- Acetyl-CoA + D-Glucosamine 1-phosphate -> N-Acetyl-D-glucosamine 1-phosphate + CoA + H+ in the cytosol. glucosamine-1-phosphate N-acetyltransferase (EC 2.3.1.157), encoded by 889255.3.556_5_4.peg.
- ATP + Ammonium + Undecaprenyl-diphospho-N-acetylmuramoyl-(N-acetylglucosamine)-L-alanyl-D-glutamyl-L-lysyl-D-alanyl-D-alanine -> ADP + H+ + phosphate + Undecaprenyl-diphospho-N-acetylmuramoyl-(N-acetylglucosamine)-L-alanyl-D-glutaminyl-L-lysyl-D-alanyl-D-alanine in the cytosol. glutamine synthetase (uaaAgld) (EC 6.3.1.2), encoded by CJE161_RS01515.
- Glycerol 3-phosphate + fa6coa,Iso-C16:0 CoA Isohexadecanoyl-CoA <-> 1-hexadecanoyl-sn-glycerol 3-phosphate + CoA in the cytosol. Hexadecanoyl(palmitoyl)-glycerol-3-phosphate O-acyltransferase, encoded by WP_002854681.1 or (CJE161_RS06805 and CJE161_RS06665).
- D-Glucosamine 1-phosphate <-> D-Glucosamine 6-phosphate in the cytosol. phosphoglucosamine mutase (EC 5.4.2.10), encoded by 889255.3.318_3.peg or 889255.3.67_3.peg.
- Glycerol 3-phosphate + Stearoyl-CoA (n-C18:0CoA) -> 1-octadecanoyl-sn-glycerol 3-phosphate + CoA in the cytosol. Stearoyl-glycerol-3-phosphate O-acyltransferase, encoded by WP_002854681.1 or (CJE161_RS06665 and CJE161_RS06805).
- Glycerol 3-phosphate + Tetradecanoyl-CoA (n-C14:0CoA) <-> 1-tetradecanoyl-sn-glycerol 3-phosphate + CoA in the cytosol. Tetradecanoyl-CoA(myristoyl)-glycerol-3-phosphate O-acyltransferase, encoded by WP_002854681.1 or (CJE161_RS06805 and CJE161_RS06665).
- dTDP-4-dehydro-6-deoxy-alpha-D-glucose(2-) -> dTDP-4-dehydro-6-deoxy-L-mannose(2-) in the cytosol. DTDP-4-Dehydrorhamnose 3, 5-Epimerase (EC 5.1.3.13), no gene assigned.
- H+ + NADPH + UDP-N-acetyl-3-O-(1-carboxyvinyl)-D-glucosamine -> NADP+ + UDP-N-acetylmuramate in the cytosol. UDP-N-acetylenolpyruvoylglucosamine reductase (EC 1.1.1.158), encoded by WP_002873249.1 or CJE161_RS05035.
- L-alanine + ATP + UDP-N-acetylmuramate -> ADP + H+ + phosphate + UDP-N-acetylmuramoyl-L-alanine in the cytosol. UDP-N-acetylmuramoyl-L-alanine synthetase (EC 6.3.2.8), encoded by CJE161_RS07235.
- ATP + D-Glutamate + UDP-N-acetylmuramoyl-L-alanine -> ADP + H+ + phosphate + UDP-N-acetylmuramoyl-L-alanyl-D-glutamate in the cytosol. UDP-N-acetylmuramoyl-L-alanyl-D-glutamate synthetase (EC 6.3.2.9), encoded by WP_002858617.1 or CJE161_RS06205.
- ATP + L-lysine + UDP-N-acetylmuramoyl-L-alanyl-D-glutamate <-> ADP + H+ + phosphate + UDP-N-acetylmuramoyl-L-alanyl-alpha-D-glutamyl-L-lysine in the cytosol. UDP-N-acetylmuramoyl-L-alanyl-D-glutamate:L-lysine ligase, encoded by WP_002875342.1 or CJE161_RS07655.
- meso-2,6-Diaminoheptanedioate + ATP + UDP-N-acetylmuramoyl-L-alanyl-D-glutamate -> ADP + H+ + phosphate + UDP-N-acetylmuramoyl-L-alanyl-D-gamma-glutamyl-meso-2,6-diaminopimelate in the cytosol. UDP-N-acetylmuramoyl-L-alanyl-D-glutamyl-meso-2,6-diaminopimelate synthetase (EC 6.3.2.13), encoded by CJE161_RS04845.
- D-Alanyl-D-alanine + ATP + UDP-N-acetylmuramoyl-L-alanyl-D-gamma-glutamyl-meso-2,6-diaminopimelate -> ADP + H+ + phosphate + UDP-N-acetylmuramoyl-L-alanyl-D-glutamyl-meso-2,6-diaminopimeloyl-D-alanyl-D-alanine in the cytosol. UDP-N-acetylmuramoyl-L-alanyl-D-glutamyl-meso-2,6-diaminopimeloyl-D-alanyl-D-alanine synthetase (EC 6.3.2.15), no gene assigned.
- Undecaprenyl phosphate + UDP-N-acetylmuramoyl-L-alanyl-D-glutamyl-meso-2,6-diaminopimeloyl-D-alanyl-D-alanine -> Undecaprenyl-diphospho-N-acetylmuramoyl-L-alanyl-D-glutamyl-meso-2,6-diaminopimeloyl-D-alanyl-D-alanine + UMP in the cytosol. phospho-N-acetylmuramoyl-pentapeptide-transferase (meso-2,6-diaminopimelate) (EC 2.7.8.13), encoded by WP_002858494.1 or CJE161_RS06200.
- UDP-N-acetyl-alpha-D-glucosamine(2-) + Undecaprenyl-diphospho-N-acetylmuramoyl-L-alanyl-D-glutamyl-meso-2,6-diaminopimeloyl-D-alanyl-D-alanine -> H+ + Undecaprenyl-diphospho-N-acetylmuramoyl-(N-acetylglucosamine)-L-ala-D-glu-meso-2,6-diaminopimeloyl-D-ala-D-ala + UDP in the cytosol. UDP-N-acetylglucosamine-N-acetylmuramyl-(pentapeptide)pyrophosphoryl-undecaprenol N-acetylglucosamine transferase (EC 2.4.1.227), encoded by WP_002852970.1 or CJE161_RS07170.
- ATP + Ammonium + Undecaprenyl-diphospho-N-acetylmuramoyl-(N-acetylglucosamine)-L-ala-D-glu-meso-2,6-diaminopimeloyl-D-ala-D-ala -> ADP + H+ + phosphate + Undecaprenyl-diphospho-N-acetylmuramoyl-(N-acetylglucosamine)-L-alanyl-D-glutaminyl-meso-2,6-diaminopimeloyl-D-alanyl-D-alanine in the cytosol. glutamine synthetase (uaagmda) (EC 6.3.1.2), encoded by CJE161_RS01515.
- Peptidoglycan polymer (n-1 subunits) + H+ + Undecaprenyl-diphospho-N-acetylmuramoyl-(N-acetylglucosamine)-L-ala-D-glu-meso-2,6-diaminopimeloyl-D-ala-D-ala -> Peptidoglycan polymer (n subunits) + CO2 + Undecaprenyl diphosphate in the cytosol. Peptidoglycan subunit synthesis, encoded by CJE161_RS00885.
- H2O + Undecaprenyl diphosphate -> H+ + phosphate + Undecaprenyl phosphate in the cytosol. undecaprenyl-diphosphatase (EC 3.6.1.27), encoded by CJE161_RS06350 or WP_002836742.1.
- UDP-N-acetylmuramoyl-L-alanyl-gamma-D-glutamyl-L-lysyl-D-alanyl-D-alanine + Undecaprenyl phosphate -> Undecaprenyl-diphospho-N-acetylmuramoyl-L-alanyl-gamma-D-glutamyl-L-lysyl-D-alanyl-D-alanine + UMP in the cytosol. phospho-N-acetylmuramoyl-pentapeptide-transferase (gamma-glutamate) (EC 2.7.8.13), encoded by WP_002858494.1 or CJE161_RS06200.
- Undecaprenyl-diphospho-N-acetylmuramoyl-L-alanyl-gamma-D-glutamyl-L-lysyl-D-alanyl-D-alanine + UDP-N-acetyl-alpha-D-glucosamine(2-) -> H+ + Undecaprenyl-diphospho-N-acetylmuramoyl-(N-acetylglucosamine)-L-alanyl-gamma-D-glutamyl-L-lysyl-D-alanyl-D-alanine + UDP in the cytosol. UDP-N-acetylglucosamine-N-acetylmuramyl-(pentapeptide)pyrophosphoryl-undecaprenol N-acetylglucosamine transferase (EC 2.4.1.227), encoded by CJE161_RS07170 or WP_002852970.1.
- ATP + Ammonium + Undecaprenyl-diphospho-N-acetylmuramoyl-(N-acetylglucosamine)-L-alanyl-gamma-D-glutamyl-L-lysyl-D-alanyl-D-alanine -> ADP + H+ + phosphate + Undecaprenyl-diphospho-N-acetylmuramoyl-(N-acetylglucosamine)-L-alanyl-D-isoglutaminyl-L-lysyl-D-alanyl-D-alanine in the cytosol. glutamine synthetase (uaaGgla) (EC 6.3.1.2), encoded by CJE161_RS01515.
- Farnesyl diphosphate + 8 Isopentenyl diphosphate -> 8 Diphosphate + Undecaprenyl diphosphate in the cytosol. Undecaprenyl diphosphate synthase (EC 2.5.1.31), encoded by CJE161_RS05665.
- 2-Octaprenyl-6-methoxy-1,4-benzoquinone + S-Adenosyl-L-methionine -> 2-Octaprenyl-3-methyl-6-methoxy-1,4-benzoquinone + S-Adenosyl-L-homocysteine + H+ in the cytosol. URFGTT (EC 2.1.1.-), encoded by 889255.3.353_13.peg.